Pathway: Carbon metabolism - Mycoplasma phocae
KEGG pathway mpho01200
Organism: Mycoplasma phocae (Prokaryotes > Bacteria > Mycoplasmatota > Metamycoplasma)
The steps and any description are KEGG's general ones. This genome's genes are matched to them by orthology.
Class: Pathway map

[Glycolysis, core module involving three-carbon compounds (module M00002, complete in this genome)]
Step 1: Glycerone phosphate <=> D-Glyceraldehyde 3-phosphate. D-Glyceraldehyde 3-phosphate <=> Glycerone phosphate (R01015, EC 5.3.1.1). Catalysed by triosephosphate isomerase (TIM): DA803_00900.
Step 2: D-Glyceraldehyde 3-phosphate <=> 3-Phospho-D-glyceroyl phosphate. D-Glyceraldehyde 3-phosphate + Orthophosphate + NAD+ <=> 3-Phospho-D-glyceroyl phosphate + NADH + H+ (R01061, EC 1.2.1.12). Catalysed by glyceraldehyde 3-phosphate dehydrogenase (phosphorylating): gap (DA803_02545).
Step 3: 3-Phospho-D-glyceroyl phosphate <=> 3-Phospho-D-glycerate. ATP + 3-Phospho-D-glycerate <=> ADP + 3-Phospho-D-glyceroyl phosphate (R01512, EC 2.7.2.3). Catalysed by phosphoglycerate kinase: pgk (DA803_00570).
Step 4: 3-Phospho-D-glycerate <=> 2-Phospho-D-glycerate. 2-Phospho-D-glycerate <=> 3-Phospho-D-glycerate (R01518, EC 5.4.2.12). Catalysed by 2,3-bisphosphoglycerate-independent phosphoglycerate mutase: DA803_03215.
Step 5: 2-Phospho-D-glycerate <=> Phosphoenolpyruvate. 2-Phospho-D-glycerate <=> Phosphoenolpyruvate + H2O (R00658, EC 4.2.1.11). Catalysed by enolase 1/2/3: DA803_00475.
Step 6: Phosphoenolpyruvate => Pyruvate. ATP + Pyruvate <=> ADP + Phosphoenolpyruvate (R00200, EC 2.7.1.40). Catalysed by pyruvate kinase: pyk (DA803_02630).

[Reductive pentose phosphate cycle (Calvin cycle) (module M00165, partly present)]
Step 1: CO2 + D-Ribulose 1,5-bisphosphate => 3-Phospho-D-glycerate. Reaction R00024. No gene is listed for this step.
Step 2: 3-Phospho-D-glycerate <=> 3-Phospho-D-glyceroyl phosphate. Reaction R01512 (pgk), as in step 3 of module M00002.
Step 3: 3-Phospho-D-glyceroyl phosphate <=> D-Glyceraldehyde 3-phosphate. Reaction R01061 (gap), as in step 2 of module M00002.
Step 4: D-Glyceraldehyde 3-phosphate <=> Glycerone phosphate. Reaction R01015 (DA803_00900), as in step 1 of module M00002.
Step 5: D-Glyceraldehyde 3-phosphate + Glycerone phosphate <=> D-Fructose 1,6-bisphosphate. D-Fructose 1,6-bisphosphate <=> Glycerone phosphate + D-Glyceraldehyde 3-phosphate (R01068, EC 4.1.2.13). Catalysed by fructose-bisphosphate aldolase, class II: DA803_01295.
Step 6: D-Fructose 1,6-bisphosphate => D-Fructose 6-phosphate. Reaction R00762. No gene is listed for this step.
Step 7: D-Fructose 6-phosphate + D-Glyceraldehyde 3-phosphate <=> D-Erythrose 4-phosphate + D-Xylulose 5-phosphate (R01067, EC 2.2.1.1). Catalysed by transketolase: DA803_01415.
Step 8: D-Erythrose 4-phosphate + Glycerone phosphate => Sedoheptulose 1,7-bisphosphate. Sedoheptulose 1,7-bisphosphate <=> Glycerone phosphate + D-Erythrose 4-phosphate (R01829, EC 4.1.2.13). Catalysed by fructose-bisphosphate aldolase, class II: DA803_01295.
Step 9: From the product of step 7: D-Erythrose 4-phosphate + D-Fructose 6-phosphate <=> Sedoheptulose 7-phosphate + D-Glyceraldehyde 3-phosphate. Reaction R08575. No gene is listed for this step.
Step 10: From the product of step 8: Sedoheptulose 1,7-bisphosphate => Sedoheptulose 7-phosphate. Reaction R01845. No gene is listed for this step.
Step 11: Sedoheptulose 7-phosphate + D-Glyceraldehyde 3-phosphate <=> D-Ribose 5-phosphate + D-Xylulose 5-phosphate (R01641, EC 2.2.1.1). Catalysed by transketolase: DA803_01415.
Step 12: D-Ribose 5-phosphate <=> D-Ribulose 5-phosphate (R01056, EC 5.3.1.6). Catalysed by ribose 5-phosphate isomerase B: DA803_01945.
Step 13: From the product of step 11: D-Xylulose 5-phosphate <=> D-Ribulose 5-phosphate. D-Ribulose 5-phosphate <=> D-Xylulose 5-phosphate (R01529, EC 5.1.3.1). Catalysed by ribulose-phosphate 3-epimerase: DA803_03085.
Step 14: D-Ribulose 5-phosphate => D-Ribulose 1,5-bisphosphate. Reaction R01523. No gene is listed for this step.

[Further reactions]
- alpha-D-Glucose 6-phosphate <=> D-Fructose 6-phosphate (R13199, EC 5.3.1.9). Catalysed by glucose-6-phosphate isomerase: DA803_00080.
- Glycine => L-Serine. 5,10-Methylenetetrahydrofolate + Glycine + H2O <=> Tetrahydrofolate + L-Serine (R00945, EC 2.1.2.1). Catalysed by glycine hydroxymethyltransferase: glyA (DA803_03000).
- Acetate <=> Acetyl phosphate. ATP + Acetate <=> ADP + Acetyl phosphate (R00315, EC 2.7.2.1). Catalysed by acetate kinase: DA803_02485.
- 10-Formyltetrahydrofolate => 5,10-Methenyltetrahydrofolate. 5,10-Methenyltetrahydrofolate + H2O <=> 10-Formyltetrahydrofolate + H+ (R01655, EC 3.5.4.9). Catalysed by methylenetetrahydrofolate dehydrogenase (NADP+) / methenyltetrahydrofolate cyclohydrolase: DA803_01070.
- 5,10-Methenyltetrahydrofolate => 5,10-Methylenetetrahydrofolate. 5,10-Methylenetetrahydrofolate + NADP+ <=> 5,10-Methenyltetrahydrofolate + NADPH (R01220, EC 1.5.1.5). Catalysed by methylenetetrahydrofolate dehydrogenase (NADP+) / methenyltetrahydrofolate cyclohydrolase: DA803_01070.
- D-Ribose 5-phosphate <=> 5-Phospho-alpha-D-ribose 1-diphosphate. ATP + D-Ribose 5-phosphate <=> AMP + 5-Phospho-alpha-D-ribose 1-diphosphate (R01049, EC 2.7.6.1). Catalysed by ribose-phosphate pyrophosphokinase: DA803_00140.
- alpha-D-Glucose 6-phosphate <=> beta-D-Fructose 6-phosphate (R02740, EC 5.3.1.9). Catalysed by glucose-6-phosphate isomerase: DA803_00080.
- Ammonia => Carbamoyl phosphate. ATP + Ammonia + HCO3- <=> ADP + Carbamoyl phosphate + H2O (R00150, EC 2.7.2.2). Catalysed by carbamate kinase: DA803_00300.

[Modules complete in this genome]
- Glycolysis, core module involving three-carbon compounds (M00002)
- PRPP biosynthesis, ribose-5P => PRPP (M00005)
